Terpenoid backbone biosynthesis in Dialister sp. CAG:486
Subsystem of 1262870.0 (lanl/friendlyNets), a genome-scale metabolic model of Dialister sp. CAG:486. It holds 11 reactions and 5 genes.
The model file names no subsystems; reactions are grouped by the subsystem or pathway that their identifiers have in BiGG, VMH, KEGG or MetaCyc, so a group may be only a fragment of its pathway.

1. 1-Deoxy-D-xylulose-5-phosphate isomeroreductase (rxn03958_c0), EC 1.1.1.267
   2-C-methyl-D-erythritol4-phosphate + NADP <=> 1-deoxy-D-xylulose5-phosphate + NADPH + H+  (cytosol)
   Genes: CDA47782.1

2. CTP: 2-C-Methyl-D-erythritol 4-phosphate cytidylyltransferase (rxn03907_c0), EC 2.7.7.60
   CTP + 2-C-methyl-D-erythritol4-phosphate => PPi + 4--cytidine5-diphospho-2-C-methyl-D-erythritol  (cytosol)

3. ATP:4-(Cytidine 5'-diphospho)-2-C-methyl-D-erythritol 2-phosphotransferase (rxn03908_c0), EC 2.7.1.148
   4--cytidine5-diphospho-2-C-methyl-D-erythritol + ATP => ADP + H+ + 2-phospho-4--cytidine5-diphospho-2-C-methyl-D-erythritol  (cytosol)
   Genes: CDA47688.1

4. 2-Phospho-4-(cytidine 5'-diphospho)-2-C-methyl-D-erythritol CMP-lyase (cyclizing) (rxn03910_c0), EC 4.6.1.12
   2-phospho-4--cytidine5-diphospho-2-C-methyl-D-erythritol <=> 2-C-methyl-D-erythritol2-4-cyclodiphosphate + CMP  (cytosol)
   Genes: CDA50252.1

5. (E)-4-hydroxy-3-methylbut-2-en-1-yl-diphosphate:oxidized ferredoxinoxidoreductase (hydrating) (rxn14070_c0), EC 1.17.7.1
   2 H+ + 2-C-methyl-D-erythritol2-4-cyclodiphosphate + 2 Reducedferredoxin => H2O + 1-Hydroxy-2-methyl-2-butenyl 4-diphosphate + 2 Oxidizedferredoxin  (cytosol)

6. 1-hydroxy-2-methyl-2-(E)-butenyl 4-diphosphate reductase (dmpp) (rxn08352_c0), EC 1.17.1.2
   1-Hydroxy-2-methyl-2-butenyl 4-diphosphate + NADH + H+ => DMAPP + H2O + NAD  (cytosol)
   Genes: CDA48446.1

7. Dimethylallyl-diphosphate:isopentenyl-diphosphate (rxn01213_c0), EC 2.5.1.1
   Isopentenyldiphosphate + DMAPP => PPi + H+ + Geranyldiphosphate  (cytosol)

8. Geranyl-diphosphate:isopentenyl-diphosphate geranyltrans-transferase (rxn01466_c0), EC 2.5.1.10
   Geranyldiphosphate + Isopentenyldiphosphate => PPi + H+ + Farnesyldiphosphate  (cytosol)
   Genes: CDA46989.1

9. (2E,6E)-farnesyl-diphosphate:isopentenyl-diphosphate farnesyltranstransferase (adding 4 isopentenyl units) (rxn16108_c0), EC 2.5.1.30
   4 Isopentenyldiphosphate + Farnesyldiphosphate => 4 PPi + 4 H+ + all-trans-Heptaprenyl diphosphate  (cytosol)

10. isopentenyl-diphosphate:NAD(P)+ oxidoreductase (rxn04113_c0), EC 1.17.1.2
   NADPH + H+ + 1-Hydroxy-2-methyl-2-butenyl 4-diphosphate => H2O + NADP + Isopentenyldiphosphate  (cytosol)
   Genes: CDA48446.1

11. (2E,6E)-farnesyl-diphosphate:isopentenyl-diphosphate cistransferase (adding 8 isopentenyl units) (rxn04308_c0), EC 2.5.1.31
   7 Isopentenyldiphosphate + trans,trans,cis-Geranylgeranyl diphosphate => 7 PPi + 7 H+ + Bactoprenyl diphosphate  (cytosol)